One subsystem of iJL208 with inactive CHTNDAe (jclachance/iJL208), a genome-scale metabolic model of an organism or community that the file does not name: 14 reactions and 11 genes.

1. Cobalt transport via ABC system
   ATP [cytosol] + Co2+ [extracellular space] + H2O [cytosol] => ADP [cytosol] + Co2+ [cytosol] + H+ [cytosol] + Phosphate [cytosol]
   Genes: Mfl152 and Mfl153 and cbiQ

2. chlorideion transport out via diffusion
   Chloride [extracellular space] <=> Chloride [cytosol]

3. Copper export via ATPase, EC 3.6.3, 3.6.3.4
   ATP [cytosol] + Cu2+ [cytosol] + H2O [cytosol] => ADP [cytosol] + Cu2+ [extracellular space] + H+ [cytosol] + Phosphate [cytosol]
   Genes: mgtA Closed in the default model.

4. potassium reversible transport  via proton symport
   H+ [extracellular space] + potassium [extracellular space] <=> H+ [cytosol] + potassium [cytosol]
   Genes: Mfl165 and Mfl164

5. magnesium transport via ABC system, EC 3.6.3.2
   ATP [cytosol] + H2O [cytosol] + magnesium [extracellular space] => ADP [cytosol] + H+ [cytosol] + magnesium [cytosol] + Phosphate [cytosol]
   Genes: Mfl217 or mgtA or mgtA

6. Ammonia reversible transport
   Ammonium [extracellular space] <=> Ammonium [cytosol]

7. phosphate transport via ABC system, EC 3.6.3.27
   ATP [cytosol] + H2O [cytosol] + Phosphate [extracellular space] => ADP [cytosol] + H+ [cytosol] + 2 Phosphate [cytosol]
   Genes: Mfl233 and Mfl234 and pstB

8. inorganic diphosphatase, EC 3.6.1.1
   H2O + Diphosphate => H+ + 2 Phosphate  (cytosol)
   Genes: ppa

9. Zinc transport via ABC system, EC 3.6.3.5
   ATP [cytosol] + H2O [cytosol] + Zinc [extracellular space] => ADP [cytosol] + H+ [cytosol] + Phosphate [cytosol] + Zinc [cytosol]

10. Calcium transport
   Calcium [extracellular space] <=> Calcium [cytosol]

11. Mn2+ transport
   Mn2+ [extracellular space] <=> Mn2+ [cytosol]

12. Molybdate transport
   Molybdate [extracellular space] <=> Molybdate [cytosol]

13. Sodium transport
   Sodium [extracellular space] <=> Sodium [cytosol]

14. Nickel transport
   Nickel [extracellular space] <=> Nickel [cytosol]
   Genes: Mfl217

Subsystem: Inorganic Ion Transport and Metabolism